One subsystem of KBase model GCF_000008525.1, a genome-scale metabolic model of Helicobacter pylori 26695: 3 reactions and 2 genes.
The model file names no subsystems; reactions are grouped by the subsystem or pathway that their identifiers have in BiGG, VMH, KEGG or MetaCyc, so a group may be only a fragment of its pathway.

reaction | equation | compartment | EC | gene rule | PMID
L-lysine carboxy-lyase (cadaverine-forming) | L-Lysine + H+ => CO2 + Cadaverine | cytosol | 4.1.1.18 | HP0422 | -
6-Amino-2-oxohexanoate cyclation | 2-Oxo-6-aminocaproate => H2O + H+ + delta1-Piperideine-2-carboxylate | cytosol | - | - | -
5-Aminopentanamide amidohydrolase | H2O + 5-Aminopentanamide => NH3 + 5-Aminopentanoate | cytosol | 3.5.1.30 | HP0309 | -

Subsystem: Lysine degradation